One subsystem of 1196166.3 (emmamglass/PATHGENN), a genome-scale metabolic model of Listeria monocytogenes serotype 1/2a str. 10-0813: 8 reactions and 25 genes.
The model file names no subsystems; reactions are grouped by the subsystem or pathway that their identifiers have in BiGG, VMH, KEGG or MetaCyc, so a group may be only a fragment of its pathway.
The model names genes by KEGG entries, such as lmt:LMRG_01287. These are probably homologs, not this organism's own genes.

1. O-phosphorylhomoserine phosphate-lyase (adding selenocysteine), EC 2.5.1.48
   Selenocysteine + O-Phosphorylhomoserine <-> Selenocystathionine + Phosphate  (cytosol)
   Genes: lmt:LMRG_01287

2. Selenocystathionine L-homocysteine-lyase (deaminating), EC 4.4.1.8
   H2O + Selenocystathionine <-> NH3 + Pyruvate + Selenohomocysteine  (cytosol)
   Genes: lmt:LMRG_01288 or fia:NA23_01565 or lmn:LM5578_2569

3. 5-methyltetrahydropteroyltri-L-glutamate:L-selenohomocysteine Se-methyltransferase, EC 2.1.1.13, 2.1.1.14
   Selenohomocysteine + 5-Methyltetrahydropteroyltri-L-glutamate <-> Selenomethionine + Tetrahydropteroyltri-L-glutamate  (cytosol)
   Genes: lmn:LM5578_0924 or daa:AKL17_2636 or lmr:LMR479A_1780 or sagr:SAIL_20510

4. Selenomethionine methanethiol-lyase (deaminating), EC 4.4.1.1, 4.4.1.11
   Selenomethionine + H2O <-> Methaneselenol + NH3 + 2-Oxobutyrate  (cytosol)
   Genes: rfr:Rfer_4139

5. methaneselenol:NADP+ oxidoreductase, EC 1.8.1.9
   Methylselenic acid + 2 NADPH + 3 H+ <-> Methaneselenol + 2 H2O + 2 NADP  (cytosol)
   Genes: cte:CT1512 or rop:ROP_71870 or git:C6V83_10585 or mvq:MYVA_2637 or elm:ELI_0642 or hcv:FTV88_2844 or chg:AXF12_10775 or lmo:lmo2478 or tfa:BW733_11380

6. Hydrogen selenide:NADP+ oxidoreductase, EC 1.8.1.-, 1.8.1.9
   Selenite + 3 NADPH + 4 H+ <-> Selenide + 3 H2O + 3 NADP  (cytosol)
   Genes: cte:CT1512 or rop:ROP_71870 or git:C6V83_10585 or mvq:MYVA_2637 or elm:ELI_0642 or hcv:FTV88_2844 or chg:AXF12_10775 or lmo:lmo2478 or tfa:BW733_11380

7. Selenide,Water Dikinase, EC 2.7.9.3
   H2O + ATP + Selenide <-> Selenophosphate + Phosphate + AMP + H+  (cytosol)
   Genes: mbs:MRBBS_2005

8. ATP:selenate adenylyltransferase, EC 2.7.7.4
   Selenate + ATP <-> PPi + Adenylylselenate  (cytosol)
   Genes: pmob:HG718_01310 or bsk:BCA52141_I1379 or fer:FNB15_04195 or dvn:HQ394_03370 or rpe:RPE_1761 or nio:NITINOP_1277

Subsystem: Selenocompound metabolism